A KEGG organism pathway
Organism: Chlamydia psittaci M56 (Prokaryotes > Bacteria > Chlamydiota > Chlamydia)
The steps and any description are KEGG's general ones. This genome's genes are matched to them by orthology.

## Reaction sequence 1
Step 1: Acetyl-[acyl-carrier protein] + Malonyl-[acyl-carrier protein] => Acetoacetyl-[acp]. Acetyl-[acyl-carrier protein] + Malonyl-[acyl-carrier protein] <=> Acetoacetyl-[acp] + CO2 + Acyl-carrier protein (R04355, EC 2.3.1.179). Catalysed by 3-oxoacyl-[acyl-carrier-protein] synthase II: fabF (B602_0908).
Step 2: Acetoacetyl-[acp] => (3R)-3-Hydroxybutanoyl-[acyl-carrier protein]. (3R)-3-Hydroxybutanoyl-[acyl-carrier protein] + NADP+ <=> Acetoacetyl-[acp] + NADPH + H+ (R04533, EC 1.1.1.100). Catalysed by 3-oxoacyl-[acyl-carrier protein] reductase: fabG (B602_0530), B602_0769.
Step 3: (3R)-3-Hydroxybutanoyl-[acyl-carrier protein] => But-2-enoyl-[acyl-carrier protein]. (3R)-3-Hydroxybutanoyl-[acyl-carrier protein] <=> But-2-enoyl-[acyl-carrier protein] + H2O (R04428, EC 4.2.1.59). Catalysed by 3-hydroxyacyl-[acyl-carrier-protein] dehydratase: fabZ (B602_0101).
Step 4: But-2-enoyl-[acyl-carrier protein] => Butyryl-[acp]. Butyryl-[acp] + NAD+ <=> But-2-enoyl-[acyl-carrier protein] + NADH + H+ (R04429, EC 1.3.1.9). Catalysed by enoyl-[acyl-carrier protein] reductase I: B602_0421. Alternatively: Butyryl-[acp] + NADP+ <=> But-2-enoyl-[acyl-carrier protein] + NADPH + H+ (R04430, EC 1.3.1.10). Catalysed by enoyl-[acyl-carrier protein] reductase I: B602_0421.
Step 5: Butyryl-[acp] + Malonyl-[acyl-carrier protein] => 3-Oxohexanoyl-[acp]. Butyryl-[acp] + Malonyl-[acyl-carrier protein] <=> 3-Oxohexanoyl-[acp] + CO2 + Acyl-carrier protein (R04952, EC 2.3.1.179). Catalysed by 3-oxoacyl-[acyl-carrier-protein] synthase II: fabF.
Step 6: 3-Oxohexanoyl-[acp] => (3R)-3-Hydroxyhexanoyl-[acyl-carrier protein]. (3R)-3-Hydroxyhexanoyl-[acyl-carrier protein] + NADP+ <=> 3-Oxohexanoyl-[acp] + NADPH + H+ (R04953, EC 1.1.1.100). Catalysed by 3-oxoacyl-[acyl-carrier protein] reductase: fabG, B602_0769.
Step 7: (3R)-3-Hydroxyhexanoyl-[acyl-carrier protein] => trans-Hex-2-enoyl-[acp]. (3R)-3-Hydroxyhexanoyl-[acyl-carrier protein] <=> trans-Hex-2-enoyl-[acp] + H2O (R04954, EC 4.2.1.59). Catalysed by 3-hydroxyacyl-[acyl-carrier-protein] dehydratase: fabZ.
Step 8: trans-Hex-2-enoyl-[acp] => Hexanoyl-[acp]. Hexanoyl-[acp] + NAD+ <=> trans-Hex-2-enoyl-[acp] + NADH + H+ (R04955, EC 1.3.1.9). Catalysed by enoyl-[acyl-carrier protein] reductase I: B602_0421. Alternatively: Hexanoyl-[acp] + NADP+ <=> trans-Hex-2-enoyl-[acp] + NADPH + H+ (R04956, EC 1.3.1.10). Catalysed by enoyl-[acyl-carrier protein] reductase I: B602_0421.
Step 9: Hexanoyl-[acp] + Malonyl-[acyl-carrier protein] => 3-Oxooctanoyl-[acp]. Hexanoyl-[acp] + Malonyl-[acyl-carrier protein] <=> 3-Oxooctanoyl-[acp] + CO2 + Acyl-carrier protein (R04957, EC 2.3.1.179). Catalysed by 3-oxoacyl-[acyl-carrier-protein] synthase II: fabF.
Step 10: 3-Oxooctanoyl-[acp] => (3R)-3-Hydroxyoctanoyl-[acyl-carrier protein]. (3R)-3-Hydroxyoctanoyl-[acyl-carrier protein] + NADP+ <=> 3-Oxooctanoyl-[acp] + NADPH + H+ (R04536, EC 1.1.1.100). Catalysed by 3-oxoacyl-[acyl-carrier protein] reductase: fabG, B602_0769.
Step 11: (3R)-3-Hydroxyoctanoyl-[acyl-carrier protein] => trans-Oct-2-enoyl-[acp]. (3R)-3-Hydroxyoctanoyl-[acyl-carrier protein] <=> trans-Oct-2-enoyl-[acp] + H2O (R04537, EC 4.2.1.59). Catalysed by 3-hydroxyacyl-[acyl-carrier-protein] dehydratase: fabZ.
Step 12: trans-Oct-2-enoyl-[acp] => Octanoyl-[acp]. Octanoyl-[acp] + NAD+ <=> trans-Oct-2-enoyl-[acp] + NADH + H+ (R04958, EC 1.3.1.9). Catalysed by enoyl-[acyl-carrier protein] reductase I: B602_0421. Alternatively: Octanoyl-[acp] + NADP+ <=> trans-Oct-2-enoyl-[acp] + NADPH + H+ (R04959, EC 1.3.1.10). Catalysed by enoyl-[acyl-carrier protein] reductase I: B602_0421.
Step 13: Octanoyl-[acp] + Malonyl-[acyl-carrier protein] => 3-Oxodecanoyl-[acp]. Octanoyl-[acp] + Malonyl-[acyl-carrier protein] <=> 3-Oxodecanoyl-[acp] + CO2 + Acyl-carrier protein (R04960, EC 2.3.1.179). Catalysed by 3-oxoacyl-[acyl-carrier-protein] synthase II: fabF.
Step 14: 3-Oxodecanoyl-[acp] => (3R)-3-Hydroxydecanoyl-[acyl-carrier protein]. (3R)-3-Hydroxydecanoyl-[acyl-carrier protein] + NADP+ <=> 3-Oxodecanoyl-[acp] + NADPH (R04534, EC 1.1.1.100). Catalysed by 3-oxoacyl-[acyl-carrier protein] reductase: fabG, B602_0769.
Step 15: (3R)-3-Hydroxydecanoyl-[acyl-carrier protein] => trans-Dec-2-enoyl-[acp]. (3R)-3-Hydroxydecanoyl-[acyl-carrier protein] <=> trans-Dec-2-enoyl-[acp] + H2O (R04535, EC 4.2.1.59). Catalysed by 3-hydroxyacyl-[acyl-carrier-protein] dehydratase: fabZ.
Step 16: trans-Dec-2-enoyl-[acp] => Decanoyl-[acp]. Decanoyl-[acp] + NAD+ <=> trans-Dec-2-enoyl-[acp] + NADH + H+ (R04961, EC 1.3.1.9). Catalysed by enoyl-[acyl-carrier protein] reductase I: B602_0421. Alternatively: Decanoyl-[acp] + NADP+ <=> trans-Dec-2-enoyl-[acp] + NADPH + H+ (R04962, EC 1.3.1.10). Catalysed by enoyl-[acyl-carrier protein] reductase I: B602_0421.
Step 17: Decanoyl-[acp] + Malonyl-[acyl-carrier protein] => 3-Oxododecanoyl-[acp]. Decanoyl-[acp] + Malonyl-[acyl-carrier protein] <=> 3-Oxododecanoyl-[acp] + CO2 + Acyl-carrier protein (R04963, EC 2.3.1.179). Catalysed by 3-oxoacyl-[acyl-carrier-protein] synthase II: fabF.
Step 18: 3-Oxododecanoyl-[acp] => (3R)-3-Hydroxydodecanoyl-[acyl-carrier protein]. (3R)-3-Hydroxydodecanoyl-[acyl-carrier protein] + NADP+ <=> 3-Oxododecanoyl-[acp] + NADPH + H+ (R04964, EC 1.1.1.100). Catalysed by 3-oxoacyl-[acyl-carrier protein] reductase: fabG, B602_0769.
Step 19: (3R)-3-Hydroxydodecanoyl-[acyl-carrier protein] => trans-Dodec-2-enoyl-[acp]. (3R)-3-Hydroxydodecanoyl-[acyl-carrier protein] <=> trans-Dodec-2-enoyl-[acp] + H2O (R04965, EC 4.2.1.59). Catalysed by 3-hydroxyacyl-[acyl-carrier-protein] dehydratase: fabZ.
Step 20: trans-Dodec-2-enoyl-[acp] => Dodecanoyl-[acyl-carrier protein]. Dodecanoyl-[acyl-carrier protein] + NAD+ <=> trans-Dodec-2-enoyl-[acp] + NADH + H+ (R04724, EC 1.3.1.9). Catalysed by enoyl-[acyl-carrier protein] reductase I: B602_0421. Alternatively: Dodecanoyl-[acyl-carrier protein] + NADP+ <=> trans-Dodec-2-enoyl-[acp] + NADPH + H+ (R04725, EC 1.3.1.10). Catalysed by enoyl-[acyl-carrier protein] reductase I: B602_0421.
Step 21: Dodecanoyl-[acyl-carrier protein] + Malonyl-[acyl-carrier protein] => 3-Oxotetradecanoyl-[acp]. Dodecanoyl-[acyl-carrier protein] + Malonyl-[acyl-carrier protein] <=> 3-Oxotetradecanoyl-[acp] + CO2 + Acyl-carrier protein (R04726, EC 2.3.1.179). Catalysed by 3-oxoacyl-[acyl-carrier-protein] synthase II: fabF.
Step 22: 3-Oxotetradecanoyl-[acp] => (3R)-3-Hydroxytetradecanoyl-[acyl-carrier protein]. (3R)-3-Hydroxytetradecanoyl-[acyl-carrier protein] + NADP+ <=> 3-Oxotetradecanoyl-[acp] + NADPH + H+ (R04566, EC 1.1.1.100). Catalysed by 3-oxoacyl-[acyl-carrier protein] reductase: fabG, B602_0769.
Step 23: (3R)-3-Hydroxytetradecanoyl-[acyl-carrier protein] => trans-Tetradec-2-enoyl-[acp]. (3R)-3-Hydroxytetradecanoyl-[acyl-carrier protein] <=> trans-Tetradec-2-enoyl-[acp] + H2O (R04568, EC 4.2.1.59). Catalysed by 3-hydroxyacyl-[acyl-carrier-protein] dehydratase: fabZ.
Step 24: trans-Tetradec-2-enoyl-[acp] => Tetradecanoyl-[acp]. Tetradecanoyl-[acp] + NAD+ <=> trans-Tetradec-2-enoyl-[acp] + NADH + H+ (R04966, EC 1.3.1.9). Catalysed by enoyl-[acyl-carrier protein] reductase I: B602_0421. Alternatively: Tetradecanoyl-[acp] + NADP+ <=> trans-Tetradec-2-enoyl-[acp] + NADPH + H+ (R04967, EC 1.3.1.10). Catalysed by enoyl-[acyl-carrier protein] reductase I: B602_0421.
Step 25: Tetradecanoyl-[acp] + Malonyl-[acyl-carrier protein] => 3-Oxohexadecanoyl-[acp]. Tetradecanoyl-[acp] + Malonyl-[acyl-carrier protein] <=> 3-Oxohexadecanoyl-[acp] + CO2 + Acyl-carrier protein (R04968, EC 2.3.1.179). Catalysed by 3-oxoacyl-[acyl-carrier-protein] synthase II: fabF.
Step 26: 3-Oxohexadecanoyl-[acp] => (3R)-3-Hydroxypalmitoyl-[acyl-carrier protein]. (3R)-3-Hydroxypalmitoyl-[acyl-carrier protein] + NADP+ <=> 3-Oxohexadecanoyl-[acp] + NADPH + H+ (R04543, EC 1.1.1.100). Catalysed by 3-oxoacyl-[acyl-carrier protein] reductase: fabG, B602_0769.
Step 27: (3R)-3-Hydroxypalmitoyl-[acyl-carrier protein] => trans-Hexadec-2-enoyl-[acp]. (3R)-3-Hydroxypalmitoyl-[acyl-carrier protein] <=> trans-Hexadec-2-enoyl-[acp] + H2O (R04544, EC 4.2.1.59). Catalysed by 3-hydroxyacyl-[acyl-carrier-protein] dehydratase: fabZ.
Step 28: trans-Hexadec-2-enoyl-[acp] => Hexadecanoyl-[acp]. Hexadecanoyl-[acp] + NAD+ <=> trans-Hexadec-2-enoyl-[acp] + NADH + H+ (R04969, EC 1.3.1.9). Catalysed by enoyl-[acyl-carrier protein] reductase I: B602_0421. Alternatively: Hexadecanoyl-[acp] + NADP+ <=> trans-Hexadec-2-enoyl-[acp] + NADPH + H+ (R04970, EC 1.3.1.10). Catalysed by enoyl-[acyl-carrier protein] reductase I: B602_0421.

## Reaction sequence 2 (genes listed for only part of it)
Step 1: Acetyl-CoA => Malonyl-CoA. ATP + Acetyl-CoA + HCO3- <=> ADP + Orthophosphate + Malonyl-CoA (R00742, EC 6.4.1.2). Catalysed by acetyl-CoA carboxylase, biotin carboxylase subunit: accC (B602_0600); acetyl-CoA carboxylase carboxyl transferase subunit alpha: B602_0413; acetyl-CoA carboxylase carboxyl transferase subunit beta: accD (B602_0376); acetyl-CoA carboxylase biotin carboxyl carrier protein: accB (B602_0599).
Step 2: Malonyl-CoA => Malonyl-[acyl-carrier protein]. Malonyl-CoA + Acyl-carrier protein <=> CoA + Malonyl-[acyl-carrier protein] (R01626, EC 2.3.1.39). Catalysed by [acyl-carrier-protein] S-malonyltransferase: fabD (B602_0529).
Step 3: From the substrate of step 1: Acetyl-CoA => Acetyl-[acyl-carrier protein]. Reaction R01624. No gene is listed for this step.
Step 4: Acetyl-[acyl-carrier protein] + Malonyl-[acyl-carrier protein] => Acetoacetyl-[acp]. Reaction R04355 (fabF), as in step 1 of reaction sequence 1.
  Alternative to steps 3-4: Acetyl-CoA + Malonyl-[acyl-carrier protein] => Acetoacetyl-[acp]. Acetyl-CoA + Malonyl-[acyl-carrier protein] <=> Acetoacetyl-[acp] + CoA + CO2 (R10707, EC 2.3.1.180). Catalysed by 3-oxoacyl-[acyl-carrier-protein] synthase III: fabH (B602_0528).

## Further reactions
  Hexadecanoyl-[acp] => 3-Oxostearoyl-[acp]. Hexadecanoyl-[acp] + Malonyl-[acyl-carrier protein] <=> 3-Oxostearoyl-[acp] + Acyl-carrier protein + CO2 (R07762, EC 2.3.1.179). Catalysed by 3-oxoacyl-[acyl-carrier-protein] synthase II: fabF.
  3-Oxostearoyl-[acp] => (3R)-3-Hydroxyoctadecanoyl-[acyl-carrier protein]. 3-Oxostearoyl-[acp] + NADPH + H+ <=> (3R)-3-Hydroxyoctadecanoyl-[acyl-carrier protein] + NADP+ (R07763, EC 1.1.1.100). Catalysed by 3-oxoacyl-[acyl-carrier protein] reductase: fabG, B602_0769.
  (3R)-3-Hydroxyoctadecanoyl-[acyl-carrier protein] => (2E)-Octadecenoyl-[acp]. (3R)-3-Hydroxyoctadecanoyl-[acyl-carrier protein] <=> (2E)-Octadecenoyl-[acp] + H2O (R07764, EC 2.3.1.-, 4.2.1.-). Catalysed by 3-hydroxyacyl-[acyl-carrier-protein] dehydratase: fabZ.
  (2E)-Octadecenoyl-[acp] => Octadecanoyl-[acyl-carrier protein]. (2E)-Octadecenoyl-[acp] + NADH + H+ <=> Octadecanoyl-[acyl-carrier protein] + NAD+ (R07765, EC 1.3.1.9). Catalysed by enoyl-[acyl-carrier protein] reductase I: B602_0421.

The pathway described above: Fatty acid metabolism - Chlamydia psittaci M56
KEGG pathway cpsm01212
Class: Pathway map

## Modules complete in this genome
  Fatty acid biosynthesis, initiation (M00082)
  Fatty acid biosynthesis, elongation (M00083)
